Gut microbiome atlas model msp_0968c: Pyrimidine metabolism
Organism: Veillonella magna (metagenomic species pangenome msp_0968c)
51 reactions.
The model file names no subsystems; reactions are grouped by the subsystem or pathway that their identifiers have in BiGG, VMH, KEGG or MetaCyc, so a group may be only a fragment of its pathway.

1. rxn00107, EC 2.7.4.6
   ATP + 2'-Deoxy-5-hydroxymethylcytidine-5'-diphosphate ⇌ ADP + 2'-Deoxy-5-hydroxymethylcytidine-5'-triphosphate  (cytosol)

2. ATP:nucleoside-diphosphate phosphatransferase, EC 2.7.4.6
   ATP + UDP ⇌ ADP + UTP  (cytosol)

3. UTP:cytidine 5'-phosphotransferase, EC 2.7.1.48
   UTP + Cytidine → UDP + CMP  (cytosol)

4. UTP:ammonia ligase(ADP-forming), EC 6.3.4.2
   ATP + NH3 + UTP ⇌ ADP + Phosphate + CTP + 2 H+  (cytosol)

5. ATP:nucleoside-diphosphate phosphatransferase, EC 2.7.4.6
   ATP + CDP ⇌ ADP + CTP  (cytosol)

6. UTP:ammonia ligase(ADP-forming), EC 6.3.4.2
   H2O + ATP + L-Glutamine + UTP → ADP + Phosphate + L-Glutamate + CTP + 2 H+  (cytosol)

7. UTP:uridine 5'-phosphotransferase, EC 2.7.1.48
   UTP + Uridine → UDP + UMP  (cytosol)

8. ATP:nucleoside-phosphate phosphotransferase, EC 2.7.4.4, 2.7.4.14, 2.7.4.22, 2.7.4.-
   ATP + UMP ⇌ ADP + UDP  (cytosol)

9. Uridine 5'-monophosphate phosphohydrolase, EC 3.1.3.5, 3.1.3.5
   H2O + UMP → Phosphate + H+ + Uridine  (cytosol)

10. ATP:uridine 5'-phosphotransferase, EC 2.7.1.48
   ATP + Uridine → ADP + UMP  (cytosol)

11. Orotidine-5'-phosphate carboxy-lyase, EC 4.1.1.23
   H+ + Orotidylic acid ⇌ CO2 + UMP  (cytosol)

12. GTP:uridine 5'-phosphotransferase, EC 2.7.1.48
   GTP + Uridine → GDP + UMP  (cytosol)

13. ITP:uridine 5'-phosphotransferase, EC 2.7.1.48
   ITP + Uridine → IDP + UMP  (cytosol)

14. Uridine:orthophosphate ribosyltransferase, EC 2.4.2.2, 2.4.2.3
   Phosphate + H+ + Uridine ⇌ Uracil + Ribose 1-phosphate  (cytosol)

15. UMP:pyrophosphate phosphoribosyltransferase, EC 2.4.2.9
   Uracil + PRPP → PPi + UMP  (cytosol)

16. deoxyuridine:orthophosphate 2-deoxy-D-ribosyltransferase, EC 2.4.2.1, 2.4.2.4, 2.4.2.23, 2.4.2.2
   Phosphate + H+ + Deoxyuridine ⇌ Uracil + deoxyribose-1-phosphate  (cytosol)

17. Thymidine:orthophosphate deoxyribosyltransferase, EC 2.4.2.4
   Phosphate + H+ + Thymidine ⇌ Thymine + deoxyribose-1-phosphate  (cytosol)

18. Cytidine:orthophosphate alpha-D-ribosyltransferase, EC 2.4.2.2
   Phosphate + H+ + Cytidine ⇌ Cytosine + Ribose 1-phosphate  (cytosol)

19. Cytidine-5'-monophosphate phosphoribo(deoxyribo)hydrolase, EC 3.2.2.10
   H2O + CMP ⇌ ribose-5-phosphate + Cytosine  (cytosol)

20. dGTP:uridine 5'-phosphotransferase, EC 2.7.1.48
   dGTP + Uridine → UMP + dGDP  (cytosol)

21. dUTP:uridine 5'-phosphotransferase, EC 2.7.1.48
   Uridine + dUTP → UMP + dUDP  (cytosol)

22. ATP:dTMP phosphotransferase, EC 2.7.4.4, 2.7.4.9
   ATP + dUMP ⇌ ADP + dUDP  (cytosol)

23. ATP:nucleoside-diphosphate phosphatransferase, EC 2.7.4.6
   ATP + dUDP ⇌ ADP + dUTP  (cytosol)

24. dUTP nucleotidohydrolase, EC 3.6.1.19, 3.6.1.23
   H2O + dUTP → PPi + dUMP  (cytosol)

25. 5'-nucleotidase (dUMP), EC 3.1.3.5, 3.1.3.5
   H2O + dUMP → Phosphate + H+ + Deoxyuridine  (cytosol)

26. ATP:deoxyuridine 5'-phosphotransferase, EC 2.7.1.21
   ATP + Deoxyuridine → ADP + dUMP  (cytosol)

27. dUTP:cytidine 5'-phosphotransferase, EC 2.7.1.48
   dUTP + Cytidine → CMP + dUDP  (cytosol)

28. Ribonucleotide reductase: UTP, EC 1.17.4.2
   UTP + trdrd → H2O + dUTP + trdox  (cytosol)

29. Cytidine-5'-monophosphate phosphohydrolase, EC 3.1.3.5, 3.1.3.5
   H2O + CMP → Phosphate + H+ + Cytidine  (cytosol)

30. ATP:cytidine 5'-phosphotransferase, EC 2.7.1.48
   ATP + Cytidine → ADP + CMP  (cytosol)

31. GTP:cytidine 5'-phosphotransferase, EC 2.7.1.48
   GTP + Cytidine → GDP + CMP  (cytosol)

32. ITP:cytidine 5'-phosphotransferase, EC 2.7.1.48
   ITP + Cytidine → CMP + IDP  (cytosol)

33. Cytidine aminohydrolase, EC 3.5.4.5
   H2O + H+ + Cytidine → NH3 + Uridine  (cytosol)

34. dGTP:cytidine 5'-phosphotransferase, EC 2.7.1.48
   dGTP + Cytidine → CMP + dGDP  (cytosol)

35. ATP:CMP phosphotransferase, EC 2.7.4.14
   ATP + CMP ⇌ ADP + CDP  (cytosol)

36. Carbon-dioxide:L-glutamine amido-ligase (ADP-forming,, EC 6.3.5.5
   H2O + 2 ATP + L-Glutamine + H2CO3 → 2 ADP + Phosphate + L-Glutamate + H+ + Carbamoylphosphate  (cytosol)

37. Carbamoyl-phosphate:L-aspartate carbamoyltransferase, EC 2.1.3.2
   L-Aspartate + Carbamoylphosphate → Phosphate + 2 H+ + N-Carbamoyl-L-aspartate  (cytosol)

38. (S)-Dihydroorotate amidohydrolase, EC 3.5.2.3
   H2O + S-Dihydroorotate ⇌ H+ + N-Carbamoyl-L-aspartate  (cytosol)

39. Orotidine-5'-phosphate:pyrophosphate phosphoribosyltransferase, EC 2.4.2.10
   PRPP + Orotate → PPi + Orotidylic acid  (cytosol)

40. ATP:dTMP phosphotransferase, EC 2.7.4.12, 2.7.4.9
   ATP + dTMP ⇌ ADP + dTDP  (cytosol)

41. 5,6-Dihydrouracil amidohydrolase, EC 3.5.2.2
   H2O + Hydrouracil → H+ + 3-Ureidopropanoate  (cytosol)

42. N-Carbamoyl-beta-alanine amidohydrolase, EC 3.5.1.6
   H2O + 2 H+ + 3-Ureidopropanoate → CO2 + NH3 + beta-Alanine  (cytosol)

43. Deoxycytidine aminohydrolase, EC 3.5.4.14, 3.5.4.5
   H2O + H+ + Deoxycytidine → NH3 + Deoxyuridine  (cytosol)

44. 5,6-Dihydrothymine amidohydrolase, EC 3.5.2.2
   H2O + Dihydrothymine → H+ + 3-Ureidoisobutyrate  (cytosol)

45. 3-Ureidoisobutyrate amidohydrolase, EC 3.5.1.6
   H2O + 2 H+ + 3-Ureidoisobutyrate → CO2 + NH3 + 3-Aminoisobutanoate  (cytosol)

46. 2',3'-Cyclic UMP 3'-nucleotidohydrolase, EC 3.1.4.16
   H2O + 2',3'-Cyclic UMP → 3'-UMP  (cytosol)

47. Uridine 3'-monophosphate phosphohydrolase, EC 3.1.3.6
   H2O + 3'-UMP → Phosphate + H+ + Uridine  (cytosol)

48. 2',3'-Cyclic CMP 3'-nucleotidohydrolase, EC 3.1.4.16
   H2O + 2',3'-Cyclic CMP → 3'-CMP  (cytosol)

49. Cytidine 3'-phosphate phosphohydrolase, EC 3.1.3.6
   H2O + 3'-CMP → Phosphate + H+ + Cytidine  (cytosol)

50. TRDR, EC 1.6.4.5, 1.8.1.9
   NADP + trdrd → NADPH + H+ + trdox  (cytosol)

51. 2'-Deoxyuridine 5'-diphosphate:oxidized-thioredoxin, EC 1.17.4.1
   UDP + trdrd → H2O + dUDP + trdox  (cytosol)